AGORA2 Comamonas terrigena NBRC 13299: Glycine, serine, alanine, and threonine metabolism
Organism: Comamonas terrigena NBRC 13299
19 reactions and 27 genes.

1. aspartate kinase, irreversible (ASPKi)
   L-aspartate + ATP -> 4-Phospho-L-aspartate + ADP  (cytosol)
   Genes: CT3_RS13120

2. aspartate-semialdehyde dehydrogenase (ASAD), EC 1.2.1.11
   L-Aspartate 4-semialdehyde + NADP+ + phosphate <-> 4-Phospho-L-aspartate + H+ + NADPH  (cytosol)
   Genes: CT3_RS10045

3. choline dehydrogenase (CHOLD), EC 1.1.1.-, 1.1.1.1
   Choline + NAD+ -> betaine aldehyde + H+ + NADH  (cytosol)
   Genes: CT3_RS13020 or dksA

4. glycerate dehydrogenase (GLYD), EC 1.1.1.29
   H+ + 3-hydroxypyruvate + NADH <-> D-glycerate + NAD+  (cytosol)
   Genes: CT3_RS07785

5. Glycerate dehydrogenase (NADP) (GLYDy), EC 1.1.1.79, 1.1.1.81
   H+ + 3-hydroxypyruvate + NADPH <-> D-glycerate + NADP+  (cytosol)
   Genes: CT3_RS07785

6. homoserine dehydrogenase (NADH) (HSDx), EC 1.1.1.3
   L-homoserine + NAD+ <-> L-Aspartate 4-semialdehyde + H+ + NADH  (cytosol)
   Genes: CT3_RS09945

7. homoserine dehydrogenase (NADPH) (HSDy), EC 1.1.1.3
   L-homoserine + NADP+ <-> L-Aspartate 4-semialdehyde + H+ + NADPH  (cytosol)
   Genes: CT3_RS09945

8. homoserine kinase (HSK), EC 2.7.1.39
   ATP + L-homoserine -> ADP + H+ + O-phosphonato-L-homoserine(2-)  (cytosol)
   Genes: rplT

9. Threonine Synthase (THRS), EC 4.2.3.1
   H2O + O-phosphonato-L-homoserine(2-) -> phosphate + L-threonine  (cytosol)
   Genes: CT3_RS09940

10. L-Threonine Deaminase (THRD_L), EC 4.3.1.19
   L-threonine -> 2-Oxobutanoate + Ammonium  (cytosol)
   Genes: CT3_RS12295 or CT3_RS16150

11. 3-Phospho-D-glycerateNAD+ 2-oxidoreductase (PGCDr), EC 1.1.1.95
   3-Phospho-D-glycerate + NAD+ <-> 3-phosphonatooxypyruvate(3-) + H+ + NADH  (cytosol)
   Genes: coxB or CT3_RS12920 or CT3_RS05605 or CT3_RS19205 or dgcN or CT3_RS15525

12. Phosphoserine Transaminase (PSERT), EC 2.6.1.52
   3-phosphonatooxypyruvate(3-) + L-glutamate -> 2-Oxoglutarate + O-Phospho-L-serine  (cytosol)
   Genes: CT3_RS06005

13. Phosphoserine Phosphatase (L-Serine) (PSP_L), EC 3.1.3.3
   H2O + O-Phospho-L-serine -> phosphate + L-serine  (cytosol)
   Genes: CT3_RS09180 or CT3_RS03950

14. Glycine Hydroxymethyltransferase, Reversible (GHMT2r), EC 2.1.2.1
   L-serine + 5,6,7,8-Tetrahydrofolate <-> Glycine + H2O + 5,10-Methylenetetrahydrofolate  (cytosol)
   Genes: CT3_RS04540

15. glycine-cleavage complex (GCCa), EC 1.4.4.2
   Glycine + H+ + Lipoylprotein -> S-Aminomethyldihydrolipoylprotein + CO2  (cytosol)
   Genes: CT3_RS01530

16. glycine cleavage complex (GCCb), EC 2.1.2.10
   S-Aminomethyldihydrolipoylprotein + 5,6,7,8-Tetrahydrofolate -> Dihydrolipolprotein + 5,10-Methylenetetrahydrofolate + Ammonium  (cytosol)
   Genes: atpE and atpB

17. glycine-cleavage complex (GCCc), EC 1.8.1.4
   Dihydrolipolprotein + NAD+ -> H+ + Lipoylprotein + NADH  (cytosol)
   Genes: CT3_RS14910 or (CT3_RS01530 and atpE) or (atpE and unknown genes

18. sarcosine oxidase (SARCOX), EC 1.5.3.1
   H2O + O2 + Sarcosine -> formaldehyde + Glycine + Hydrogen peroxide  (cytosol)
   Genes: CT3_RS11610 and unknown gene

19. d_Serine deaminase (SERD_D), EC 4.3.1.18
   D-serine -> Ammonium + Pyruvate  (cytosol)
   Genes: CT3_RS09685 or CT3_RS16280

Genes: CT3_RS10045, CT3_RS13120, CT3_RS13020, dksA, CT3_RS01530, atpE, atpB, CT3_RS14910, CT3_RS04540, CT3_RS07785, CT3_RS09945, rplT, coxB, CT3_RS12920, CT3_RS05605, CT3_RS19205, dgcN, CT3_RS15525, CT3_RS06005, CT3_RS09180, CT3_RS03950, CT3_RS11610, CT3_RS09685, CT3_RS16280, CT3_RS12295, CT3_RS16150, CT3_RS09940